EMBL GEMs Libanicoccus massiliensis Marseille P3237: Carbohydrates and related molecules
Organism: Libanicoccus massiliensis Marseille P3237
3 reactions and 2 genes.
The model file names no subsystems; reactions are grouped by the subsystem or pathway that their identifiers have in BiGG, VMH, KEGG or MetaCyc, so a group may be only a fragment of its pathway.

reaction | equation | compartment | EC | gene rule | PMID
ARABRr: Arabinose reductase | L-Arabinose + H+ + NADPH <-> NADP+ + L Arabinitol | cytosol | 1.1.1.2, 1.1.1.21 | WP_073295716.1 | -
GLXCBL: Glyoxalate carboligase | 2 Glyoxylate + H+ -> CO2 + 2 Hydroxy 3 oxopropanoate | cytosol | 4.1.1.47 | - | -
HOXPRx: 2 hydroxy 3 oxopropionate reductase  NAD | (R)-Glycerate + NAD+ <-> H+ + NADH + 2 Hydroxy 3 oxopropanoate | cytosol | 1.1.1, 1.1.1.60 | WP_073293922.1 | -

Genes: WP_073295716.1, WP_073293922.1